KG4_re.fbamodel (YunliEricHsieh/IMIC): Porphyrin and chlorophyll metabolism
Organism: an organism or community that the file does not name
9 reactions and 8 genes.
The model file names no subsystems; reactions are grouped by the subsystem or pathway that their identifiers have in BiGG, VMH, KEGG or MetaCyc, so a group may be only a fragment of its pathway.

reaction | equation | compartment | EC | gene rule | PMID
rxn05120_c0: protoheme IX farnesyltransferase | H2O + Heme + Farnesyldiphosphate -> PPi + H+ + hemeO | cytosol | 2.5.1.- | gene-HLX46_RS08185 | -
rxn00029_c0: 5-aminolevulinate hydro-lyase (adding 5-aminolevulinate and cyclizing; porphobilinogen-forming) | 2 5-Aminolevulinate -> 2 H2O + H+ + Porphobilinogen | cytosol | 4.2.1.24 | gene-HLX46_RS00905 | -
rxn00060_c0: porphobilinogen:(4-[2-carboxyethyl]-3-[carboxymethyl]pyrrol-2-yl)methyltransferase (hydrolysing) | H2O + 4 Porphobilinogen -> 4 NH3 + Hydroxymethylbilane | cytosol | 4.3.1.8, 2.5.1.61 | gene-HLX46_RS00915 | -
rxn02264_c0: Hydroxymethylbilane hydro-lyase(cyclizing) | Hydroxymethylbilane <-> H2O + UroporphyrinogenIII | cytosol | 4.2.1.75 | gene-HLX46_RS00910 | -
rxn01629_c0: (S)-4-Amino-5-oxopentanoate 4,5-aminomutase | 5-Aminolevulinate <-> L-Glutamate1-semialdehyde | cytosol | 5.4.3.8 | gene-HLX46_RS07500 | -
rxn04045_c0: sirohydrochlorin cobalt-lyase | Co2+ + Sirohydrochlorin <-> 2 H+ + Cobalt-precorrin 2 | cytosol | 4.99.1.3 | gene-HLX46_RS03840 | -
rxn02304_c0: Protoporphyrinogen-IX:oxygen oxidoreductase | 3 O2 + 2 ProtoporphyrinogenIX -> 6 H2O + 2 Protoporphyrin | cytosol | 1.3.3.4 | gene-HLX46_RS13725 | -
rxn20627_c0: protoporphyrinogen oxidase | 3 O2 + ProtoporphyrinogenIX <-> 3 H2O2 + Protoporphyrin | cytosol | 1.3.3.4 | gene-HLX46_RS13725 | -
rxn02897_c0: Nicotinate-nucleotide:dimethylbenzimidazole phospho-D-ribosyltransferase | Nicotinate ribonucleotide + Dimethylbenzimidazole <-> H+ + Niacin + alpha-Ribazole 5'-phosphate | cytosol | 2.4.2.21 | gene-HLX46_RS00570 | -